One subsystem of SRR9219969.asm1 (Gibbons-Lab/2021_microbiome_course_data), a genome-scale metabolic model of an organism or community that the file does not name: 57 reactions and 23 genes.
The model file names no subsystems; reactions are grouped by the subsystem or pathway that their identifiers have in BiGG, VMH, KEGG or MetaCyc, so a group may be only a fragment of its pathway.

- Flavin adenine dinucleotide oxidized + Stearoyl-CoA (n-C18:0CoA) <-> Flavin adenine dinucleotide reduced + Trans-Octadec-2-enoyl-CoA in the cytosol. Acyl-CoA dehydrogenase (octadecanoyl-CoA), encoded by k141_36_113 or k141_48_97.
- Octadecenoyl-CoA (n-C18:1CoA) <-> Trans-Octadec-2-enoyl-CoA in the cytosol. 3-cis-2-trans-enoyl-CoA isomerase (EC 5.3.3.8), encoded by k141_101_80 or k141_48_100 or k141_9_7 or k141_9_8.
- (S)-3-Hydroxyoctadecanoyl-CoA <-> H2O + Trans-Octadec-2-enoyl-CoA in the cytosol. 3-hydroxyacyl-CoA dehydratase (3-hydroxyoctadecanoyl-CoA) (EC 4.2.1.134, 4.2.1.17), encoded by k141_101_80 or k141_106_88 or k141_48_100 or k141_9_7 or k141_9_8.
- Tetradecenoyl-CoA (n-C14:1CoA) <-> Trans-Tetradec-2-enoyl-CoA in the cytosol. 3-cis-2-trans-enoyl-CoA isomerase (EC 5.3.3.8), encoded by k141_101_80 or k141_48_100 or k141_9_7 or k141_9_8.
- Flavin adenine dinucleotide oxidized + Tetradecanoyl-CoA (n-C14:0CoA) <-> Flavin adenine dinucleotide reduced + Trans-Tetradec-2-enoyl-CoA in the cytosol. Acyl-CoA dehydrogenase (tetradecanoyl-CoA) (EC 1.3.3.6, 1.3.8.7, 1.3.8.8, 1.3.8.9, 1.3.99.-, 1.3.99.3), encoded by k141_36_113 or k141_48_97.
- (S)-3-Hydroxytetradecanoyl-CoA <-> H2O + Trans-Tetradec-2-enoyl-CoA in the cytosol. 3-hydroxyacyl-CoA dehydratase (3-hydroxytetradecanoyl-CoA) (EC 4.2.1.17, 4.2.1.74), encoded by k141_101_80 or k141_106_88 or k141_48_100 or k141_9_7 or k141_9_8 or k141_9_9.
- Hexadecenoyl-CoA (n-C16:1CoA) <-> Trans-Hexadec-2-enoyl-CoA in the cytosol. 3-cis-2-trans-enoyl-CoA isomerase (EC 5.3.3.8), encoded by k141_101_80 or k141_48_100 or k141_9_7 or k141_9_8.
- Flavin adenine dinucleotide oxidized + Palmitoyl-CoA (n-C16:0CoA) <-> Flavin adenine dinucleotide reduced + Trans-Hexadec-2-enoyl-CoA in the cytosol. Acyl-CoA dehydrogenase (hexadecanoyl-CoA) (EC 1.3.3.6, 1.3.8.7, 1.3.8.8, 1.3.8.9, 1.3.99.-, 1.3.99.3), encoded by k141_36_113 or k141_48_97.
- (S)-3-Hydroxyhexadecanoyl-CoA <-> H2O + Trans-Hexadec-2-enoyl-CoA in the cytosol. 3-hydroxyacyl-CoA dehydratase (3-hydroxyhexadecanoyl-CoA) (EC 4.2.1.17, 4.2.1.74), encoded by k141_101_80 or k141_106_88 or k141_48_100 or k141_9_7 or k141_9_8.
- 3-Oxododecanoyl-CoA + Coenzyme A -> Acetyl-CoA + Decanoyl-CoA (n-C10:0CoA) in the cytosol. 3-ketoacyl-CoA thiolase, encoded by k141_101_79 or k141_106_89 or k141_61_176.
- 2 Acetyl-CoA <-> Acetoacetyl-CoA + Coenzyme A in the cytosol. Acetyl-CoA C-acetyltransferase (EC 2.3.1.9), encoded by k141_101_79 or k141_106_89 or k141_47_185 or k141_61_176 or k141_9_11.
- Acetoacetyl-CoA + H+ + Nicotinamide adenine dinucleotide - reduced <-> (S)-3-Hydroxybutanoyl-CoA + Nicotinamide adenine dinucleotide in the cytosol. 3-hydroxyacyl-CoA dehydrogenase (acetoacetyl-CoA) (EC 1.1.1.35), encoded by k141_101_80 or k141_106_88 or k141_128_119 or k141_9_9.
- (S)-3-Hydroxybutanoyl-CoA <-> Crotonoyl-CoA + H2O in the cytosol. 3-hydroxyacyl-CoA dehydratase (3-hydroxybutanoyl-CoA) (EC 4.2.1.150, 4.2.1.17, 4.2.1.55), encoded by k141_101_80 or k141_106_88 or k141_48_100 or k141_9_7 or k141_9_8.
- Crotonoyl-CoA + Flavin adenine dinucleotide reduced -> Butanoyl-CoA + Flavin adenine dinucleotide oxidized in the cytosol. Acyl-CoA dehydrogenase (butanoyl-CoA), encoded by k141_95_17 or k141_95_21.
- Acetyl-CoA + Butanoyl-CoA <-> 3-Oxohexanoyl-CoA + Coenzyme A in the cytosol. Acetyl-CoA C-acyltransferase (butanoyl-CoA) (r) (EC 2.3.1.16, 2.3.1.9), encoded by k141_101_79 or k141_106_89 or k141_47_185 or k141_61_176.
- 3-Oxohexanoyl-CoA + Coenzyme A -> Acetyl-CoA + Butanoyl-CoA in the cytosol. 3-ketoacyl-CoA thiolase, encoded by k141_101_79 or k141_106_89 or k141_61_176.
- Acetyl-CoA + Hexanoyl-CoA (n-C6:0CoA) <-> 3-Oxooctanoyl-CoA + Coenzyme A in the cytosol. Acetyl-CoA C-acyltransferase (hexanoyl-CoA) (r) (EC 2.3.1.9), encoded by k141_101_79 or k141_106_89 or k141_47_185 or k141_61_176.
- 3-Oxooctanoyl-CoA + Coenzyme A -> Acetyl-CoA + Hexanoyl-CoA (n-C6:0CoA) in the cytosol. 3-ketoacyl-CoA thiolase, encoded by k141_101_79 or k141_106_89 or k141_61_176.
- Acetyl-CoA + Octanoyl-CoA (n-C8:0CoA) <-> 3-Oxodecanoyl-CoA + Coenzyme A in the cytosol. Acetyl-CoA C-acyltransferase (octanoyl-CoA) (r) (EC 2.3.1.16, 2.3.1.9), encoded by k141_101_79 or k141_106_89 or k141_47_185 or k141_61_176.
- 3-Oxodecanoyl-CoA + Coenzyme A -> Acetyl-CoA + Octanoyl-CoA (n-C8:0CoA) in the cytosol. 3-ketoacyl-CoA thiolase, encoded by k141_101_79 or k141_106_89 or k141_61_176.
- Acetyl-CoA + Decanoyl-CoA (n-C10:0CoA) <-> 3-Oxododecanoyl-CoA + Coenzyme A in the cytosol. Acetyl-CoA C-acyltransferase (decanoyl-CoA) (r) (EC 2.3.1.9), encoded by k141_101_79 or k141_106_89 or k141_47_185 or k141_61_176.
- 3-Oxododecanoyl-CoA + H+ + Nicotinamide adenine dinucleotide - reduced <-> (S)-3-Hydroxydodecanoyl-CoA + Nicotinamide adenine dinucleotide in the cytosol. 3-hydroxyacyl-CoA dehydrogenase (3-oxododecanoyl-CoA) (EC 1.1.1.211, 1.1.1.35), encoded by k141_101_80 or k141_106_88 or k141_9_9.
- (S)-3-Hydroxydodecanoyl-CoA <-> Trans-Dodec-2-enoyl-CoA + H2O in the cytosol. 3-hydroxyacyl-CoA dehydratase (3-hydroxydodecanoyl-CoA) (EC 4.2.1.17, 4.2.1.74), encoded by k141_101_80 or k141_106_88 or k141_48_100 or k141_9_7 or k141_9_8 or k141_9_9.
- Dodecanoyl-CoA (n-C12:0CoA) + Flavin adenine dinucleotide oxidized <-> Trans-Dodec-2-enoyl-CoA + Flavin adenine dinucleotide reduced in the cytosol. Acyl-CoA dehydrogenase (dodecanoyl-CoA) (EC 1.3.3.6, 1.3.8.7, 1.3.8.8, 1.3.99.-, 1.3.99.3), encoded by k141_36_113 or k141_48_97.
- (S)-3-Hydroxydodecanoyl-CoA + Nicotinamide adenine dinucleotide -> 3-Oxododecanoyl-CoA + H+ + Nicotinamide adenine dinucleotide - reduced in the cytosol. 3-hydroxyacyl-CoA dehydrogenase (3-oxododecanoyl-CoA) (EC 1.1.1.211, 1.1.1.35), encoded by k141_101_80 or k141_106_88.
- Acetyl-CoA + Dodecanoyl-CoA (n-C12:0CoA) <-> 3-Oxotetradecanoyl-CoA + Coenzyme A in the cytosol. Acetyl-CoA C-acyltransferase (dodecanoyl-CoA) (r) (EC 2.3.1.16, 2.3.1.9), encoded by k141_101_79 or k141_106_89 or k141_47_185 or k141_61_176.
- 3-Oxotetradecanoyl-CoA + Coenzyme A -> Acetyl-CoA + Dodecanoyl-CoA (n-C12:0CoA) in the cytosol. 3-ketoacyl-CoA thiolase, encoded by k141_101_79 or k141_106_89 or k141_61_176.
- Acetyl-CoA + Tetradecanoyl-CoA (n-C14:0CoA) <-> 3-Oxohexadecanoyl-CoA + Coenzyme A in the cytosol. Acetyl-CoA C-acyltransferase (tetradecanoyl-CoA) (r) (EC 2.3.1.155, 2.3.1.16, 2.3.1.9), encoded by k141_101_79 or k141_106_89 or k141_47_185 or k141_61_176.
- 3-Oxohexadecanoyl-CoA + Coenzyme A -> Acetyl-CoA + Tetradecanoyl-CoA (n-C14:0CoA) in the cytosol. 3-ketoacyl-CoA thiolase, encoded by k141_101_79 or k141_106_89 or k141_61_176.
- 3-Oxooctadecanoyl-CoA + Coenzyme A <-> Acetyl-CoA + Palmitoyl-CoA (n-C16:0CoA) in the cytosol. Acetyl-CoA acyltransferase (hexadecanoyl-CoA), (r), encoded by k141_101_79 or k141_106_89 or k141_47_185 or k141_61_176.
- Acetyl-CoA + ATP + Bicarbonate -> ADP + H+ + Malonyl CoA + Phosphate in the cytosol. Acetyl-CoA carboxylase (EC 6.4.1.2), encoded by k141_106_64 or k141_115_45 or k141_154_274 or k141_154_275 or (k141_106_64 and k141_154_275) or (k141_115_45 and k141_154_275) or (k141_154_274 and k141_154_275) or (k141_106_64 and k141_115_45 and k141_154_274 and k141_154_275).
- Acyl carrier protein + Malonyl CoA <-> Coenzyme A + Malonyl-[acyl-carrier protein] in the cytosol. Malonyl-CoA-ACP transacylase (EC 2.3.1.-, 2.3.1.0, 2.3.1.39, 2.3.1.85, 2.3.1.86), encoded by k141_17_61 or (k141_17_59 and k141_17_61).
- Acetyl-CoA + Oxalate <-> Acetate + Oxalyl-CoA in the cytosol. Acetyl-CoA:oxalate CoA-transferase, encoded by k141_106_105.
- Acetyl-CoA + Propanoyl-CoA <-> 3-Ocopentanoyl-CoA + Coenzyme A in the cytosol. Acetyl-CoA C-acyltransferase (3-oxovaleryl-CoA), encoded by k141_101_79 or k141_47_185 or k141_61_176.
- 3-Ocopentanoyl-CoA + H+ + Nicotinamide adenine dinucleotide - reduced <-> 3-Hydroxypentoyl-CoA + Nicotinamide adenine dinucleotide in the cytosol. 3-hydroxyacyl-CoA dehydrogenase (3-hydroxyacyl-CoA dehydrogenase (3-oxovaleryl-CoA)), encoded by k141_101_80 or k141_9_9.
- 3-Hydroxypentoyl-CoA <-> H2O + Pent-2-enoyl-CoA in the cytosol. 3-hydroxyacyl-CoA dehydratase (3-hydroxypentanoyl-CoA), encoded by k141_101_80 or k141_48_100 or k141_9_7 or k141_9_8.
- 3-Oxohexadecanoyl-CoA + H+ + Nicotinamide adenine dinucleotide - reduced <-> (S)-3-Hydroxyhexadecanoyl-CoA + Nicotinamide adenine dinucleotide in the cytosol. 3-hydroxyacyl-CoA dehydrogenase (3-oxohexadecanoyl-CoA) (EC 1.1.1.211, 1.1.1.35), encoded by k141_101_80 or k141_106_88 or k141_9_9.
- (S)-3-Hydroxyhexadecanoyl-CoA + Nicotinamide adenine dinucleotide -> 3-Oxohexadecanoyl-CoA + H+ + Nicotinamide adenine dinucleotide - reduced in the cytosol. 3-hydroxyacyl-CoA dehydrogenase (3-oxohexadecanoyl-CoA) (EC 1.1.1.211, 1.1.1.35), encoded by k141_101_80 or k141_106_88.
- 3-Oxotetradecanoyl-CoA + H+ + Nicotinamide adenine dinucleotide - reduced <-> (S)-3-Hydroxytetradecanoyl-CoA + Nicotinamide adenine dinucleotide in the cytosol. 3-hydroxyacyl-CoA dehydrogenase (3-oxotetradecanoyl-CoA) (EC 1.1.1.211, 1.1.1.35), encoded by k141_101_80 or k141_106_88 or k141_9_9.
- (S)-3-Hydroxytetradecanoyl-CoA + Nicotinamide adenine dinucleotide -> 3-Oxotetradecanoyl-CoA + H+ + Nicotinamide adenine dinucleotide - reduced in the cytosol. 3-hydroxyacyl-CoA dehydrogenase (3-oxotetradecanoyl-CoA) (EC 1.1.1.211, 1.1.1.35), encoded by k141_101_80 or k141_106_88.
- Flavin adenine dinucleotide oxidized + Octanoyl-CoA (n-C8:0CoA) <-> Flavin adenine dinucleotide reduced + Trans-Oct-2-enoyl-CoA in the cytosol. Acyl-CoA dehydrogenase (octanoyl-CoA) (EC 1.3.3.6, 1.3.8.7, 1.3.8.8, 1.3.99.-, 1.3.99.3), encoded by k141_36_113 or k141_48_97.
- (S)-3-Hydroxyoctanoyl-CoA <-> H2O + Trans-Oct-2-enoyl-CoA in the cytosol. 3-hydroxyacyl-CoA dehydratase (3-hydroxyoctanoyl-CoA) (EC 4.2.1.17, 4.2.1.74), encoded by k141_101_80 or k141_106_88 or k141_48_100 or k141_9_7 or k141_9_8 or k141_9_9.
- 3-Oxodecanoyl-CoA + H+ + Nicotinamide adenine dinucleotide - reduced <-> (S)-3-Hydroxydecanoyl-CoA + Nicotinamide adenine dinucleotide in the cytosol. 3-hydroxyacyl-CoA dehydrogenase (3-oxodecanoyl-CoA) (EC 1.1.1.211, 1.1.1.35), encoded by k141_101_80 or k141_106_88 or k141_9_9.
- (S)-3-Hydroxydecanoyl-CoA <-> Trans-Dec-2-enoyl-CoA + H2O in the cytosol. 3-hydroxyacyl-CoA dehydratase (3-hydroxydecanoyl-CoA) (EC 4.2.1.17, 4.2.1.74), encoded by k141_101_80 or k141_106_88 or k141_48_100 or k141_9_7 or k141_9_8 or k141_9_9.
- Decanoyl-CoA (n-C10:0CoA) + Flavin adenine dinucleotide oxidized <-> Trans-Dec-2-enoyl-CoA + Flavin adenine dinucleotide reduced in the cytosol. Acyl-CoA dehydrogenase (decanoyl-CoA) (EC 1.3.99.3), encoded by k141_36_113 or k141_48_97.
- (S)-3-Hydroxydecanoyl-CoA + Nicotinamide adenine dinucleotide -> 3-Oxodecanoyl-CoA + H+ + Nicotinamide adenine dinucleotide - reduced in the cytosol. 3-hydroxyacyl-CoA dehydrogenase (3-oxodecanoyl-CoA) (EC 1.1.1.211, 1.1.1.35), encoded by k141_101_80 or k141_106_88.
- Flavin adenine dinucleotide oxidized + Hexanoyl-CoA (n-C6:0CoA) <-> Flavin adenine dinucleotide reduced + Trans-Hex-2-enoyl-CoA in the cytosol. Acyl-CoA dehydrogenase (hexanoyl-CoA) (EC 1.3.99.3), encoded by k141_36_113 or k141_48_97.
- (S)-3-Hydroxyhexanoyl-CoA <-> H2O + Trans-Hex-2-enoyl-CoA in the cytosol. 3-hydroxyacyl-CoA dehydratase (3-hydroxyhexanoyl-CoA) (EC 4.2.1.17, 4.2.1.74), encoded by k141_101_80 or k141_106_88 or k141_48_100 or k141_9_7 or k141_9_8 or k141_9_9.
- 3-Oxooctanoyl-CoA + H+ + Nicotinamide adenine dinucleotide - reduced <-> (S)-3-Hydroxyoctanoyl-CoA + Nicotinamide adenine dinucleotide in the cytosol. 3-hydroxyacyl-CoA dehydrogenase (3-oxooctanoyl-CoA) (EC 1.1.1.211, 1.1.1.35), encoded by k141_101_80 or k141_106_88 or k141_9_9.
- (S)-3-Hydroxyoctanoyl-CoA + Nicotinamide adenine dinucleotide -> 3-Oxooctanoyl-CoA + H+ + Nicotinamide adenine dinucleotide - reduced in the cytosol. 3-hydroxyacyl-CoA dehydrogenase (3-oxooctanoyl-CoA) (EC 1.1.1.211, 1.1.1.35), encoded by k141_101_80 or k141_106_88.
- Butanoyl-CoA + Flavin adenine dinucleotide oxidized -> Crotonoyl-CoA + Flavin adenine dinucleotide reduced in the cytosol. Acyl-CoA dehydrogenase (butanoyl-CoA) (EC 1.3.3.6, 1.3.8.1, 1.3.8.7, 1.3.99.-, 1.3.99.3), encoded by k141_36_113 or k141_48_97.
- 3-Oxohexanoyl-CoA + H+ + Nicotinamide adenine dinucleotide - reduced <-> (S)-3-Hydroxyhexanoyl-CoA + Nicotinamide adenine dinucleotide in the cytosol. 3-hydroxyacyl-CoA dehydrogenase (3-oxohexanoyl-CoA) (EC 1.1.1.211, 1.1.1.35), encoded by k141_101_80 or k141_106_88 or k141_9_9.
- (S)-3-Hydroxyhexanoyl-CoA + Nicotinamide adenine dinucleotide -> 3-Oxohexanoyl-CoA + H+ + Nicotinamide adenine dinucleotide - reduced in the cytosol. 3-hydroxyacyl-CoA dehydrogenase (3-oxohexanoyl-CoA) (EC 1.1.1.211, 1.1.1.35), encoded by k141_101_80 or k141_106_88.
- (S)-3-Hydroxybutanoyl-CoA + Nicotinamide adenine dinucleotide -> Acetoacetyl-CoA + H+ + Nicotinamide adenine dinucleotide - reduced in the cytosol. 3-hydroxyacyl-CoA dehydrogenase (acetoacetyl-CoA) (EC 1.1.1.35), encoded by k141_101_80 or k141_106_88 or k141_9_9.
- Acetoacetyl-CoA + Coenzyme A -> 2 Acetyl-CoA in the cytosol. 3-ketoacyl-CoA thiolase (EC 2.3.1.9), encoded by k141_101_79 or k141_106_89 or k141_61_176.
- 3-Oxooctadecanoyl-CoA + H+ + Nicotinamide adenine dinucleotide - reduced <-> (S)-3-Hydroxyoctadecanoyl-CoA + Nicotinamide adenine dinucleotide in the cytosol. 3-hydroxyacyl-CoA dehydrogenase (3-oxooctadecanoyl-CoA), peroxisomal (EC 1.1.1.35), encoded by k141_101_80 or k141_106_88 or k141_9_9.
- (S)-3-Hydroxyoctadecanoyl-CoA + Nicotinamide adenine dinucleotide -> 3-Oxooctadecanoyl-CoA + H+ + Nicotinamide adenine dinucleotide - reduced in the cytosol. 3-hydroxyacyl-CoA dehydrogenase (3-oxooctadecanoyl-CoA) (EC 1.1.1.35), encoded by k141_101_80 or k141_106_88 or k141_9_7.

Subsystem: Membrane Lipid Metabolism